A KEGG organism pathway
Organism: Burkholderia mallei BMQ (Prokaryotes > Bacteria > Betaproteobacteria > Burkholderia) (part 2 of 3)
Projected from a reference pathway through KEGG orthologs, so not all of it need apply to this organism.

Reaction sequence 16
6. LL-2,6-Diaminoheptanedioate <=> meso-2,6-Diaminoheptanedioate (R02735, EC 5.1.1.7). Catalysed by diaminopimelate epimerase: dapF (DM76_443).
7. meso-2,6-Diaminoheptanedioate <=> L-Lysine. meso-2,6-Diaminoheptanedioate <=> L-Lysine + CO2 (R00451, EC 4.1.1.20). Catalysed by diaminopimelate decarboxylase: DM76_1013, lysA (DM76_1248).

Reaction sequence 17 (genes listed for only part of it)
1. Ammonia <=> L-Glutamine. ATP + L-Glutamate + Ammonia <=> ADP + Orthophosphate + L-Glutamine (R00253, EC 6.3.1.2). Catalysed by glutamine synthetase: DM76_1994, glnA (DM76_2193).
2. L-Glutamine <=> Carbamoyl phosphate. 2 ATP + L-Glutamine + HCO3- + H2O <=> 2 ADP + Orthophosphate + L-Glutamate + Carbamoyl phosphate (R00575, EC 6.3.5.5). Catalysed by carbamoyl-phosphate synthase large subunit: carB (DM76_2727); carbamoyl-phosphate synthase small subunit: carA (DM76_2725).
3. Carbamoyl phosphate <=> L-Citrulline. Carbamoyl phosphate + L-Ornithine <=> Orthophosphate + L-Citrulline (R01398, EC 2.1.3.3). Catalysed by ornithine carbamoyltransferase: argF (DM76_1745), argF (DM76_2994).
4. L-Citrulline <=> N-(L-Arginino)succinate. ATP + L-Citrulline + L-Aspartate <=> AMP + Diphosphate + N-(L-Arginino)succinate (R01954, EC 6.3.4.5). Catalysed by argininosuccinate synthase: argG (DM76_541).
5. N-(L-Arginino)succinate <=> L-Arginine. N-(L-Arginino)succinate <=> Fumarate + L-Arginine (R01086, EC 4.3.2.1). Catalysed by argininosuccinate lyase: argH (DM76_2051), DM76_243.
6. L-Arginine <=> CO2 + Ammonia. Reaction R13308. No gene is listed for this step.

Reaction sequence 18 (genes listed for only part of it)
1. D-Glucose 1-phosphate <=> ADP-glucose. Reaction R00948. No gene is listed for this step.
2. ADP-glucose <=> Amylose. Reaction R02421. No gene is listed for this step.
3. Amylose <=> Starch (R02110, EC 2.4.1.18). Catalysed by 1,4-alpha-glucan branching enzyme: glgB (DM76_2777).
4. Starch <=> Maltodextrin. Starch + n H2O <=> (n+1) Maltodextrin (R11261, EC 3.2.1.68). Catalysed by isoamylase: glgX (DM76_2776).
5. Maltodextrin <=> 1-alpha-D-[(1->4)-alpha-D-Glucosyl](n-1)-alpha-D-glucopyranoside (R01824, EC 5.4.99.15). Catalysed by (1->4)-alpha-D-glucan 1-alpha-D-glucosylmutase: treY (DM76_2773).
6. 1-alpha-D-[(1->4)-alpha-D-Glucosyl](n-1)-alpha-D-glucopyranoside <=> alpha,alpha-Trehalose. 1-alpha-D-[(1->4)-alpha-D-Glucosyl](n-1)-alpha-D-glucopyranoside + H2O <=> alpha,alpha-Trehalose + Maltodextrin (R11256, EC 3.2.1.141). Catalysed by maltooligosyltrehalose trehalohydrolase: treZ (DM76_2775).

Reaction sequence 19 (genes listed for only part of it)
1. Dimethylallyl diphosphate + Isopentenyl diphosphate <=> Geranyl diphosphate. Dimethylallyl diphosphate + Isopentenyl diphosphate <=> Diphosphate + Geranyl diphosphate (R01658, EC 2.5.1.1). Catalysed by farnesyl diphosphate synthase: DM76_4106.
2. Geranyl diphosphate + Isopentenyl diphosphate <=> trans,trans-Farnesyl diphosphate. Geranyl diphosphate + Isopentenyl diphosphate <=> Diphosphate + trans,trans-Farnesyl diphosphate (R02003, EC 2.5.1.10). Catalysed by farnesyl diphosphate synthase: DM76_4106.
3. trans,trans-Farnesyl diphosphate + Isopentenyl diphosphate <=> Geranylgeranyl diphosphate. Reaction R02061. No gene is listed for this step.

Further reactions
trans,trans-Farnesyl diphosphate <=> Presqualene diphosphate. 2 trans,trans-Farnesyl diphosphate <=> Diphosphate + Presqualene diphosphate (R00702, EC 2.5.1.21). Catalysed by farnesyl-diphosphate farnesyltransferase: DM76_4638.
Presqualene diphosphate <=> Squalene. Presqualene diphosphate + NADPH + H+ <=> Diphosphate + Squalene + NADP+ (R02872, EC 2.5.1.21). Catalysed by farnesyl-diphosphate farnesyltransferase: DM76_4638.
3-Oxo-OPC8-CoA <=> OPC6-CoA. OPC6-CoA + Acetyl-CoA <=> CoA + 3-Oxo-OPC8-CoA (R07891, EC 2.3.1.16). Catalysed by acetyl-CoA acyltransferase: DM76_1581.
3-Oxo-OPC6-CoA <=> OPC4-CoA. OPC4-CoA + Acetyl-CoA <=> CoA + 3-Oxo-OPC6-CoA (R07895, EC 2.3.1.16). Catalysed by acetyl-CoA acyltransferase: DM76_1581.
3-Oxo-OPC4-CoA <=> (+)-7-Isojasmonic acid CoA. (+)-7-Isojasmonic acid CoA + Acetyl-CoA <=> CoA + 3-Oxo-OPC4-CoA (R07899, EC 2.3.1.16). Catalysed by acetyl-CoA acyltransferase: DM76_1581.
Geranylgeranyl diphosphate <=> Prephytoene diphosphate. 2 Geranylgeranyl diphosphate <=> Diphosphate + Prephytoene diphosphate (R02065, EC 2.5.1.32). Catalysed by 15-cis-phytoene synthase: hpnD (DM76_114).
Prephytoene diphosphate <=> 15-cis-Phytoene. Prephytoene diphosphate <=> Diphosphate + 15-cis-Phytoene (R04218, EC 2.5.1.32). Catalysed by 15-cis-phytoene synthase: hpnD.
Acetyl-CoA <=> Acetoacetyl-CoA. 2 Acetyl-CoA <=> CoA + Acetoacetyl-CoA (R00238, EC 2.3.1.16, 2.3.1.9). Catalysed by acetyl-CoA C-acetyltransferase: DM76_1151, DM76_3148, DM76_3153, DM76_52, DM76_585; acetyl-CoA acyltransferase: DM76_1581.
trans-Anhydromevalonate 5-phosphate <=> Isopentenyl phosphate. trans-Anhydromevalonate 5-phosphate <=> Isopentenyl phosphate + CO2 (R12895, EC 4.1.1.126). Catalysed by flavin prenyltransferase: DM76_4781.
5-Methylphenazine-1-carboxylate <=> Pyocyanine. 5-Methylphenazine-1-carboxylate + NADH + Oxygen <=> Pyocyanine + NAD+ + CO2 + H2O (R11346, EC 1.14.13.218). Catalysed by 5-methylphenazine-1-carboxylate 1-monooxygenase: DM76_4054.
2-Phosphoglycolate <=> Glycolate. 2-Phosphoglycolate + H2O <=> Glycolate + Orthophosphate (R01334, EC 3.1.3.18). Catalysed by phosphoglycolate phosphatase: gph (DM76_4812).
Glycolate + Oxygen <=> Glyoxylate + Hydrogen peroxide (R00475, EC 1.1.3.15). Catalysed by glycolate dehydrogenase FAD-linked subunit: DM76_1349; glycolate dehydrogenase FAD-binding subunit: DM76_1350; glycolate dehydrogenase iron-sulfur subunit: DM76_1351.
Hydrogen peroxide <=> Oxygen. 2 Hydrogen peroxide <=> Oxygen + 2 H2O (R00009, EC 1.11.1.6). Catalysed by catalase: katB (DM76_3242).
Glyoxylate + L-Glutamate <=> 2-Oxoglutarate + Glycine. Glycine + 2-Oxoglutarate <=> Glyoxylate + L-Glutamate (R00372, EC 2.6.1.-). Catalysed by 2-aminoadipate transaminase: DM76_2476, DM76_3615.
Glycine <=> L-Serine. 5,10-Methylenetetrahydrofolate + Glycine + H2O <=> Tetrahydrofolate + L-Serine (R00945, EC 2.1.2.1). Catalysed by glycine hydroxymethyltransferase: DM76_2365, glyA2 (DM76_4751).
Hydroxypyruvate <=> D-Glycerate. D-Glycerate + NAD+ <=> Hydroxypyruvate + NADH + H+ (R01388, EC 1.1.1.81). Catalysed by glyoxylate/hydroxypyruvate/2-ketogluconate reductase: DM76_1876.
Hydroxypyruvate <=> D-Glycerate. D-Glycerate + NADP+ <=> Hydroxypyruvate + NADPH + H+ (R01392, EC 1.1.1.79, 1.1.1.81). Catalysed by glyoxylate/hydroxypyruvate/2-ketogluconate reductase: DM76_1876.
Glycine <=> Ammonia. Glycine + Tetrahydrofolate + NAD+ <=> 5,10-Methylenetetrahydrofolate + Ammonia + CO2 + NADH + H+ (R01221, EC 1.4.1.27). Catalysed by glycine cleavage system P protein (glycine dehydrogenase): gcvP (DM76_1101); dihydrolipoyl dehydrogenase: lpdA (DM76_2214), lpdA (DM76_3076), lpdA (DM76_4486); glycine cleavage system T protein (aminomethyltransferase): gcvT (DM76_1103); glycine cleavage system H protein: gcvH (DM76_1102).
Demethylmenaquinol <=> Menaquinol. Demethylmenaquinol + S-Adenosyl-L-methionine <=> Menaquinol + S-Adenosyl-L-homocysteine (R09736, EC 2.1.1.163). Catalysed by demethylmenaquinone methyltransferase / 2-methoxy-6-polyprenyl-1,4-benzoquinol methylase: DM76_1568.
3,4-Dihydroxy-L-phenylalanine <=> 4,5-seco-Dopa. 3,4-Dihydroxy-L-phenylalanine + Oxygen <=> 4,5-seco-Dopa (R08836, EC 1.13.11.-). Catalysed by 4,5-DOPA dioxygenase extradiol: DM76_4780.
D-Fructose 6-phosphate <=> D-Mannose 6-phosphate. D-Mannose 6-phosphate <=> D-Fructose 6-phosphate (R00772, EC 5.3.1.8). Catalysed by mannose-6-phosphate isomerase: DM76_4156; mannose-1-phosphate guanylyltransferase / mannose-6-phosphate isomerase: DM76_1451, DM76_403, DM76_4155.
D-Mannose 6-phosphate <=> D-Mannose 1-phosphate (R01818, EC 5.4.2.8). Catalysed by phosphomannomutase / phosphoglucomutase: DM76_2257.
D-Mannose 1-phosphate <=> GDP-mannose. GTP + D-Mannose 1-phosphate <=> Diphosphate + GDP-mannose (R00885, EC 2.7.7.13). Catalysed by mannose-1-phosphate guanylyltransferase / mannose-6-phosphate isomerase: DM76_1451, DM76_403, DM76_4155.
Isopenicillin N <=> Penicillin N (R04147, EC 5.1.1.17). Catalysed by isopenicillin-N epimerase: DM76_3699.
Tetracycline <=> Chlortetracycline. Tetracycline + FADH2 + Cl- + Oxygen + H+ <=> Chlortetracycline + FAD + 2 H2O (R11478, EC 1.14.19.49). Catalysed by tetracycline 7-halogenase / FADH2 O2-dependent halogenase: DM76_3266.
Uroporphyrinogen III <=> Precorrin 2. 2 S-Adenosyl-L-methionine + Uroporphyrinogen III <=> 2 S-Adenosyl-L-homocysteine + Precorrin 2 (R03194, EC 2.1.1.107). Catalysed by uroporphyrin-III C-methyltransferase: cobA (DM76_2005), cobA (DM76_3526); uroporphyrinogen III methyltransferase / synthase: DM76_2151.
Anthraniloyl-CoA <=> 2-Methylquinolin-4-ol. Anthraniloyl-CoA + 2 Malonyl-CoA <=> 2-Methylquinolin-4-ol + 3 CO2 + 3 CoA (R12049, EC 2.3.1.-). Catalysed by acyl carrier protein: acpP (DM76_1896), DM76_895.
Indoleglycerol phosphate <=> Indole. Indoleglycerol phosphate <=> Indole + D-Glyceraldehyde 3-phosphate (R02340, EC 4.2.1.20). Catalysed by tryptophan synthase alpha chain: trpA; tryptophan synthase beta chain: trpB.
L-Methionine <=> S-Adenosyl-L-methionine. Orthophosphate + Diphosphate + S-Adenosyl-L-methionine <=> ATP + L-Methionine + H2O (R00177, EC 2.5.1.6). Catalysed by S-adenosylmethionine synthetase: metK (DM76_445).
L-4-Hydroxyphenylglycine + L-Arginine + L-Serine <=> Nocardicin G. 5 ATP + 3 L-4-Hydroxyphenylglycine + L-Arginine + L-Serine + H2O <=> 5 AMP + 5 Diphosphate + Nocardicin G + L-4-Hydroxyphenylglycyl-L-arginine (R10880). Catalysed by MbtH protein: DM76_2952, DM76_3013, mbtH (DM76_3502).
Phosphoenolpyruvate <=> 3-Phosphonopyruvate (R00661, EC 5.4.2.9). Catalysed by phosphoenolpyruvate phosphomutase: aepX (DM76_4710).
3-Phosphonopyruvate <=> Phosphonoacetaldehyde. 3-Phosphonopyruvate <=> Phosphonoacetaldehyde + CO2 (R04053, EC 4.1.1.82). Catalysed by phosphonopyruvate decarboxylase: aepY (DM76_4709).
L-Serine <=> O-Acetyl-L-serine. L-Serine + Acetyl-CoA <=> O-Acetyl-L-serine + CoA (R00586, EC 2.3.1.30). Catalysed by serine O-acetyltransferase: cysE (DM76_283), DM76_3435, DM76_4353.
Monodechloroaminopyrrolnitrin <=> Aminopyrrolnitrin. Monodechloroaminopyrrolnitrin + FADH2 + Cl- + Oxygen + H+ <=> Aminopyrrolnitrin + FAD + 2 H2O (R11106, EC 1.14.19.-). Catalysed by tetracycline 7-halogenase / FADH2 O2-dependent halogenase: DM76_3266.
Prephenate <=> L-Arogenate. Oxaloacetate + L-Arogenate <=> L-Aspartate + Prephenate (R01731, EC 2.6.1.57). Catalysed by aromatic-amino-acid transaminase: tyrB, DM76_4837.
L-Arogenate <=> L-Phenylalanine. L-Arogenate <=> L-Phenylalanine + H2O + CO2 (R00691, EC 4.2.1.51, 4.2.1.91). Catalysed by cyclohexadienyl dehydratase: pheC; chorismate mutase / prephenate dehydratase: pheA.
L-Glutamate + L-Cysteine => gamma-L-Glutamyl-L-cysteine. ATP + L-Glutamate + L-Cysteine <=> ADP + Orthophosphate + gamma-L-Glutamyl-L-cysteine (R00894, EC 6.3.2.2). Catalysed by glutamate---cysteine ligase: gshA (DM76_1500), gshA (DM76_794).
trans,trans-Farnesyl diphosphate <=> di-trans,poly-cis-Undecaprenyl diphosphate. trans,trans-Farnesyl diphosphate + 8 Isopentenyl diphosphate <=> di-trans,poly-cis-Undecaprenyl diphosphate + 8 Diphosphate (R06447, EC 2.5.1.31). Catalysed by undecaprenyl diphosphate synthase: uppS (DM76_181).
trans,trans-Farnesyl diphosphate <=> all-trans-Octaprenyl diphosphate. trans,trans-Farnesyl diphosphate + 5 Isopentenyl diphosphate <=> all-trans-Octaprenyl diphosphate + 5 Diphosphate (R09248, EC 2.5.1.90). Catalysed by octaprenyl-diphosphate synthase: DM76_698.
S-Farnesyl protein <=> Protein C-terminal S-farnesyl-L-cysteine. S-Farnesyl protein + H2O <=> Protein C-terminal S-farnesyl-L-cysteine + Peptide (R09845, EC 3.4.24.84). Catalysed by STE24 endopeptidase: DM76_1843.
Acyl-carrier protein + Malonyl-CoA <=> Malonyl-[acyl-carrier protein]. Malonyl-CoA + Acyl-carrier protein <=> CoA + Malonyl-[acyl-carrier protein] (R01626, EC 2.3.1.39). Catalysed by [acyl-carrier-protein] S-malonyltransferase: fabD (DM76_1894), mdcH (DM76_2708).
Acetyl-CoA <=> Malonyl-CoA. ATP + Acetyl-CoA + HCO3- <=> ADP + Orthophosphate + Malonyl-CoA (R00742, EC 6.4.1.2). Catalysed by acetyl-CoA carboxylase, biotin carboxylase subunit: accC (DM76_4599), accC (DM76_675); acetyl-CoA carboxylase carboxyl transferase subunit alpha: accA (DM76_276); acetyl-CoA carboxylase carboxyl transferase subunit beta: accD (DM76_3993); acetyl-CoA carboxylase biotin carboxyl carrier protein: DM76_4600, accB (DM76_674).
Acetaldehyde <=> Acetate. Acetaldehyde + NAD+ + H2O <=> Acetate + NADH + H+ (R00710, EC 1.2.1.3). Catalysed by aldehyde dehydrogenase (NAD+): DM76_2155, DM76_3138.
Acetate <=> Acetyl-CoA. ATP + Acetate + CoA <=> AMP + Diphosphate + Acetyl-CoA (R00235, EC 6.2.1.1). Catalysed by acetyl-CoA synthetase: DM76_2759, acs (DM76_4685).
Propanoyl-CoA + Acetyl-CoA <=> 2-Methylacetoacetyl-CoA. Propanoyl-CoA + Acetyl-CoA <=> CoA + 2-Methylacetoacetyl-CoA (R00927, EC 2.3.1.16). Catalysed by acetyl-CoA acyltransferase: DM76_1581.
cis-beta-D-Glucosyl-2-hydroxycinnamate <=> cis-2-Hydroxycinnamate. cis-beta-D-Glucosyl-2-hydroxycinnamate + H2O <=> cis-2-Hydroxycinnamate + D-Glucose (R04998, EC 3.2.1.21). Catalysed by beta-glucosidase: DM76_3948, DM76_3949.
Acetaldehyde <=> Acetate. Acetaldehyde + NADP+ + H2O <=> Acetate + NADPH + H+ (R00711, EC 1.2.1.-). Catalysed by aldehyde dehydrogenase: acoD (DM76_1094).
Malonyl-CoA <=> Dodecanoyl-[acyl-carrier protein]. Malonyl-CoA + Acetyl-CoA <=> Dodecanoyl-[acyl-carrier protein] (R11671). Catalysed by 3-oxoacyl-[acyl-carrier protein] reductase: fabG (DM76_1895), DM76_2154, DM76_2541, DM76_3514, DM76_4856; enoyl-[acyl-carrier protein] reductase I: fabI (DM76_234), DM76_3382; [acyl-carrier-protein] S-malonyltransferase: fabD, mdcH.
Phosphoenolpyruvate + Glycerone <=> Pyruvate + Glycerone phosphate (R01012, EC 2.7.1.121). Catalysed by phosphoenolpyruvate---glycerone phosphotransferase subunit DhaK: DM76_4669.
Pyruvate <=> Phosphoenolpyruvate. ATP + Pyruvate + H2O <=> AMP + Phosphoenolpyruvate + Orthophosphate (R00199, EC 2.7.9.2). Catalysed by pyruvate, water dikinase: ppsA (DM76_164).
Pyruvate <=> Phosphoenolpyruvate. ATP + Pyruvate <=> ADP + Phosphoenolpyruvate (R00200, EC 2.7.1.40). Catalysed by pyruvate kinase: pyk (DM76_1669).
Pyruvate <=> Acetyl-CoA. Pyruvate + CoA + NAD+ <=> Acetyl-CoA + CO2 + NADH + H+ (R00209, EC 1.2.1.104). Catalysed by pyruvate dehydrogenase E1 component: aceE (DM76_2212), aceE (DM76_4010); dihydrolipoyl dehydrogenase: lpdA; pyruvate dehydrogenase E2 component (dihydrolipoyllysine-residue acetyltransferase): aceF (DM76_2213).
Oxaloacetate <=> Phosphoenolpyruvate. GTP + Oxaloacetate <=> GDP + Phosphoenolpyruvate + CO2 (R00431, EC 4.1.1.32). Catalysed by phosphoenolpyruvate carboxykinase (GTP): DM76_2696.
Oxaloacetate <=> Phosphoenolpyruvate. ITP + Oxaloacetate <=> IDP + Phosphoenolpyruvate + CO2 (R00726, EC 4.1.1.32). Catalysed by phosphoenolpyruvate carboxykinase (GTP): DM76_2696.
4-Coumarate <=> 4-Hydroxystyrene. 4-Coumarate <=> 4-Hydroxystyrene + CO2 (R02952, EC 4.1.1.102). Catalysed by flavin prenyltransferase: DM76_4781.
Feruloyl-CoA <=> 4-Hydroxy-3-methoxyphenyl-beta-hydroxypropanoyl-CoA. Feruloyl-CoA + H2O <=> 4-Hydroxy-3-methoxyphenyl-beta-hydroxypropanoyl-CoA (R05772, EC 4.1.2.61). Catalysed by feruloyl-CoA hydratase/lyase: DM76_3754.
4-Hydroxy-3-methoxyphenyl-beta-hydroxypropanoyl-CoA <=> 4-Hydroxy-3-methoxy-benzaldehyde. 4-Hydroxy-3-methoxyphenyl-beta-hydroxypropanoyl-CoA <=> 4-Hydroxy-3-methoxy-benzaldehyde + Acetyl-CoA (R05773, EC 4.1.2.61). Catalysed by feruloyl-CoA hydratase/lyase: DM76_3754.
Sinapyl alcohol <=> Syringyl lignin (R03919, EC 1.11.1.21). Catalysed by catalase-peroxidase: katG (DM76_1372).
L-Tyrosine <=> 3-(4-Hydroxyphenyl)pyruvate. L-Tyrosine + 2-Oxoglutarate <=> 3-(4-Hydroxyphenyl)pyruvate + L-Glutamate (R00734, EC 2.6.1.57, 2.6.1.9). Catalysed by histidinol-phosphate aminotransferase: hisC; aromatic-amino-acid transaminase: tyrB, DM76_4837.
Coniferyl alcohol <=> Guaiacyl lignin (R02596, EC 1.11.1.21). Catalysed by catalase-peroxidase: katG.
4-Coumaryl alcohol <=> p-Hydroxyphenyl lignin (R04007, EC 1.11.1.21). Catalysed by catalase-peroxidase: katG.
Dimethylallyl diphosphate <=> tRNA containing 6-isopentenyladenosine. Dimethylallyl diphosphate + tRNA adenine <=> Diphosphate + tRNA containing 6-isopentenyladenosine (R01122, EC 2.5.1.75). Catalysed by tRNA dimethylallyltransferase: miaA (DM76_1446).
Dimethylallyl diphosphate <=> 1-Hydroxy-2-methyl-2-butenyl 4-diphosphate. Dimethylallyl diphosphate + 2 Oxidized ferredoxin + H2O <=> 1-Hydroxy-2-methyl-2-butenyl 4-diphosphate + 2 Reduced ferredoxin + 2 H+ (R08210, EC 1.17.7.4). Catalysed by 4-hydroxy-3-methylbut-2-en-1-yl diphosphate reductase: ispH.
Menaquinone <=> Menaquinol. Menaquinone + H+ + NADH <=> Menaquinol + NAD+ (R02964, EC 1.6.5.2). Catalysed by NAD(P)H dehydrogenase (quinone): DM76_4590; NAD(P)H dehydrogenase (quinone): DM76_1316, wrbA (DM76_2133).
Phenazine-1-carboxylate <=> 1-Hydroxyphenazine. Phenazine-1-carboxylate + NADH + Oxygen + H+ <=> 1-Hydroxyphenazine + NAD+ + CO2 + H2O (R11578, EC 1.14.13.218). Catalysed by 5-methylphenazine-1-carboxylate 1-monooxygenase: DM76_4054.
Phylloquinol <=> Phylloquinone. Phylloquinone + NADH + H+ <=> Phylloquinol + NAD+ (R03816, EC 1.6.5.2). Catalysed by NAD(P)H dehydrogenase (quinone): DM76_4590; NAD(P)H dehydrogenase (quinone): DM76_1316, wrbA.
Diacetyl <=> (S)-Acetoin. Diacetyl + NADH + H+ <=> (S)-Acetoin + NAD+ (R09078, EC 1.1.1.304). Catalysed by meso-butanediol dehydrogenase / (S,S)-butanediol dehydrogenase / diacetyl reductase: DM76_1159.
L-Valine <=> 3-Methyl-2-oxobutanoic acid. L-Valine + Pyruvate <=> 3-Methyl-2-oxobutanoic acid + L-Alanine (R01215, EC 2.6.1.66). Catalysed by alanine-synthesizing transaminase: DM76_3.
2-Oxoglutarate <=> Succinyl-CoA. 2-Oxoglutarate + CoA + NAD+ <=> Succinyl-CoA + CO2 + NADH + H+ (R08549, EC 1.2.1.105). Catalysed by 2-oxoglutarate dehydrogenase E1 component: sucA (DM76_3074); dihydrolipoyl dehydrogenase: lpdA; 2-oxoglutarate dehydrogenase E2 component (dihydrolipoamide succinyltransferase): sucB (DM76_3075).
L-Glutamate <=> 2-Oxoglutarate. 2 L-Glutamate + NADP+ <=> L-Glutamine + 2-Oxoglutarate + NADPH + H+ (R00114, EC 1.4.1.13). Catalysed by glutamate synthase (NADPH) large chain: DM76_1228; glutamate synthase (NADPH) small chain: gltD (DM76_1227).
L-Glutamate <=> L-Glutamyl 5-phosphate. ATP + L-Glutamate <=> ADP + L-Glutamyl 5-phosphate (R00239, EC 2.7.2.11). Catalysed by glutamate 5-kinase: proB (DM76_694).
L-Glutamate <=> N-Acetyl-L-glutamate. Acetyl-CoA + L-Glutamate <=> CoA + N-Acetyl-L-glutamate (R00259, EC 2.3.1.1). Catalysed by glutamate N-acetyltransferase / amino-acid N-acetyltransferase: argJ (DM76_715); amino-acid N-acetyltransferase: argA (DM76_2186).
N-Acetyl-L-glutamate <=> N-Acetyl-L-glutamate 5-phosphate. ATP + N-Acetyl-L-glutamate <=> ADP + N-Acetyl-L-glutamate 5-phosphate (R02649, EC 2.7.2.8). Catalysed by acetylglutamate kinase: argB (DM76_432).
L-Glutamate + L-Aspartate 4-semialdehyde <=> 2-Oxoglutarate + L-2,4-Diaminobutanoate (R06977, EC 2.6.1.76). Catalysed by diaminobutyrate-2-oxoglutarate transaminase: DM76_1023, DM76_3927.
Uroporphyrinogen I <=> Coproporphyrinogen I. Uroporphyrinogen I <=> Coproporphyrinogen I + 4 CO2 (R04972, EC 4.1.1.37). Catalysed by uroporphyrinogen decarboxylase: hemE.
Protoporphyrin <=> Magnesium protoporphyrin. ATP + Protoporphyrin + Magnesium cation + H2O <=> ADP + Orthophosphate + Magnesium protoporphyrin + 2 H+ (R03877, EC 6.6.1.1). Catalysed by magnesium chelatase subunit I: DM76_2971.
Heme <=> Heme O. Heme + H2O + trans,trans-Farnesyl diphosphate <=> Heme O + Diphosphate (R07411, EC 2.5.1.141). Catalysed by heme o synthase: cyoE (DM76_820).
Heme O <=> Heme A. Heme O + H2O + 2 Acceptor <=> Heme A + 2 Reduced acceptor (R07412, EC 1.17.99.9). Catalysed by heme a synthase: DM76_819.
Heme <=> Biliverdin-IX-delta. Heme + 3 Reduced acceptor + 3 Oxygen <=> Biliverdin-IX-delta + CO + Fe2+ + 3 Acceptor + 3 H2O (R11816, EC 1.14.99.58). Catalysed by heme oxygenase (biliverdin-IX-beta and delta-forming): DM76_918.
3-Phospho-D-glycerate <=> 3-Phospho-D-glyceroyl phosphate. ATP + 3-Phospho-D-glycerate <=> ADP + 3-Phospho-D-glyceroyl phosphate (R01512, EC 2.7.2.3). Catalysed by phosphoglycerate kinase: DM76_1668.
3-Phospho-D-glycerate <=> 3-Phosphonooxypyruvate. 3-Phospho-D-glycerate + NAD+ <=> 3-Phosphonooxypyruvate + NADH + H+ (R01513, EC 1.1.1.95). Catalysed by D-3-phosphoglycerate dehydrogenase / 2-oxoglutarate reductase: DM76_1519.
L-Serine <=> Pyruvate. L-Serine <=> Pyruvate + Ammonia (R00220, EC 4.3.1.17, 4.3.1.19). Catalysed by L-serine dehydratase: DM76_1099; threonine dehydratase: psdht (DM76_127), ilvA (DM76_1564).
L-Serine <=> O-Phospho-L-serine. O-Phospho-L-serine + H2O <=> L-Serine + Orthophosphate (R00582, EC 3.1.3.3). Catalysed by phosphoserine phosphatase: serB (DM76_3145).
O-Phospho-L-serine <=> 3-Phosphonooxypyruvate. O-Phospho-L-serine + 2-Oxoglutarate <=> 3-Phosphonooxypyruvate + L-Glutamate (R04173, EC 2.6.1.52). Catalysed by phosphoserine aminotransferase: serC (DM76_1802), serC (DM76_248).
L-Cystathionine <=> L-Homocysteine. L-Cystathionine + H2O <=> L-Homocysteine + Ammonia + Pyruvate (R01286, EC 4.4.1.13). Catalysed by cysteine-S-conjugate beta-lyase: metC (DM76_3146).
L-Homocysteine <=> L-Methionine. 5-Methyltetrahydrofolate + L-Homocysteine <=> Tetrahydrofolate + L-Methionine (R00946, EC 2.1.1.13). Catalysed by 5-methyltetrahydrofolate--homocysteine methyltransferase: metH (DM76_738), DM76_739.
2-(2'-Methylthio)ethylmalic acid <=> 3-(2'-Methylthio)ethylmalic acid (R08620, EC 4.2.1.170). Catalysed by 3-isopropylmalate/(R)-2-methylmalate dehydratase large subunit: leuC.
2-Oxo-5-methylthiopentanoic acid <=> Homomethionine. 2-Oxo-5-methylthiopentanoic acid + L-Amino acid <=> Homomethionine + 2-Oxo acid (R08622, EC 2.6.1.-). Catalysed by branched-chain amino acid aminotransferase: ilvE.
L-Homocysteine <=> L-Methionine. 5-Methyltetrahydropteroyltri-L-glutamate + L-Homocysteine <=> Tetrahydropteroyltri-L-glutamate + L-Methionine (R04405, EC 2.1.1.14). Catalysed by 5-methyltetrahydropteroyltriglutamate--homocysteine methyltransferase: metE (DM76_1775).
D-Glycerate <=> 2-Phospho-D-glycerate. D-Glycerate + ATP <=> 2-Phospho-D-glycerate + ADP (R08572, EC 2.7.1.165). Catalysed by glycerate 2-kinase: DM76_79.
2-Phospho-D-glycerate <=> Phosphoenolpyruvate. 2-Phospho-D-glycerate <=> Phosphoenolpyruvate + H2O (R00658, EC 4.2.1.11). Catalysed by enolase 1/2/3: eno (DM76_306).
2-Phospho-D-glycerate <=> 3-Phospho-D-glycerate (R01518, EC 5.4.2.11). Catalysed by 2,3-bisphosphoglycerate-dependent phosphoglycerate mutase: gpmA (DM76_801); 2,3-bisphosphoglycerate-dependent phosphoglycerate mutase: DM76_1411.
Ammonia <=> Carbamoyl phosphate. ATP + Ammonia + HCO3- <=> ADP + Carbamoyl phosphate + H2O (R00150, EC 2.7.2.2). Catalysed by carbamate kinase: arcC (DM76_2993).
Ammonia <=> L-Glutamine. L-Glutamine + H2O <=> L-Glutamate + Ammonia (R00256, EC 3.5.1.2, 6.3.5.5). Catalysed by glutaminase: glsA (DM76_3298); carbamoyl-phosphate synthase large subunit: carB; carbamoyl-phosphate synthase small subunit: carA.
L-Proline <=> (S)-1-Pyrroline-5-carboxylate. L-Proline + NAD+ <=> (S)-1-Pyrroline-5-carboxylate + NADH + H+ (R01248, EC 1.5.1.2). Catalysed by pyrroline-5-carboxylate reductase: proC (DM76_1353).
L-Proline <=> (S)-1-Pyrroline-5-carboxylate. L-Proline + NADP+ <=> (S)-1-Pyrroline-5-carboxylate + NADPH + H+ (R01251, EC 1.5.1.2). Catalysed by pyrroline-5-carboxylate reductase: proC.
L-Proline <=> (S)-1-Pyrroline-5-carboxylate. L-Proline + Quinone <=> (S)-1-Pyrroline-5-carboxylate + Hydroquinone (R01253, EC 1.5.5.2). Catalysed by RHH-type transcriptional regulator, proline utilization regulon repressor / proline dehydrogenase / delta 1-pyrroline-5-carboxylate dehydrogenase: DM76_974.
ATP + Glycerol <=> ADP + sn-Glycerol 3-phosphate (R00847, EC 2.7.1.30). Catalysed by glycerol kinase: glpK (DM76_1618).
ATP + Glycerone <=> ADP + Glycerone phosphate (R01011, EC 2.7.1.29). Catalysed by triose/dihydroxyacetone kinase / FAD-AMP lyase (cyclizing): dak (DM76_2858).
Links 1-Acylglycerol and Glycerol. 1-Acylglycerol + H2O <=> Glycerol + Fatty acid (R01351, EC 3.1.1.23). Catalysed by acylglycerol lipase: DM76_1819.
Links D-Glyceraldehyde and D-Glycerate. D-Glyceraldehyde + NAD+ + H2O <=> D-Glycerate + NADH + H+ (R01752, EC 1.2.1.3). Catalysed by aldehyde dehydrogenase (NAD+): DM76_2155, DM76_3138.
Links Triacylglycerol and 1,2-Diacyl-sn-glycerol. Triacylglycerol + H2O <=> 1,2-Diacyl-sn-glycerol + Fatty acid (R02250, EC 3.1.1.3). Catalysed by triacylglycerol lipase: lip (DM76_4429).
CDP-diacylglycerol <=> Phosphatidylserine. CDP-diacylglycerol + L-Serine <=> CMP + Phosphatidylserine (R01800, EC 2.7.8.8). Catalysed by CDP-diacylglycerol---serine O-phosphatidyltransferase: pssA (DM76_2578).
Phosphatidylserine <=> Phosphatidylethanolamine. Phosphatidylserine <=> Phosphatidylethanolamine + CO2 (R02055, EC 4.1.1.65). Catalysed by phosphatidylserine decarboxylase: DM76_2577, DM76_4496.
Phosphatidate <=> CDP-diacylglycerol. CTP + Phosphatidate <=> Diphosphate + CDP-diacylglycerol (R01799, EC 2.7.7.41). Catalysed by phosphatidate cytidylyltransferase: DM76_180.
Phosphatidate <=> 1-Acyl-sn-glycerol 3-phosphate. Phosphatidate + CoA <=> 1-Acyl-sn-glycerol 3-phosphate + Acyl-CoA (R02241, EC 2.3.1.51). Catalysed by 1-acyl-sn-glycerol-3-phosphate acyltransferase: DM76_1596, DM76_2436.
Phosphatidylcholine <=> 1,2-Diacyl-sn-glycerol. Phosphatidylcholine + H2O <=> 1,2-Diacyl-sn-glycerol + Choline phosphate (R01312, EC 3.1.4.3). Catalysed by phospholipase C: DM76_3101, DM76_3469, DM76_3767, DM76_4317.
1,2-Diacyl-sn-glycerol <=> Phosphatidate. ATP + 1,2-Diacyl-sn-glycerol <=> ADP + Phosphatidate (R02240, EC 2.7.1.107). Catalysed by diacylglycerol kinase (ATP): DM76_2567.
Phosphatidylethanolamine <=> 1,2-Diacyl-sn-glycerol. Phosphatidylethanolamine + H2O <=> 1,2-Diacyl-sn-glycerol + Ethanolamine phosphate (R02052, EC 3.1.4.3). Catalysed by phospholipase C: DM76_3101, DM76_3469, DM76_3767, DM76_4317.
Phosphatidylethanolamine <=> Phosphatidyl-N-methylethanolamine. S-Adenosyl-L-methionine + Phosphatidylethanolamine <=> S-Adenosyl-L-homocysteine + Phosphatidyl-N-methylethanolamine (R02056, EC 2.1.1.17). Catalysed by phosphatidylethanolamine/phosphatidyl-N-methylethanolamine N-methyltransferase: DM76_1794.
Phosphatidyl-N-methylethanolamine <=> Phosphatidyl-N-dimethylethanolamine. S-Adenosyl-L-methionine + Phosphatidyl-N-methylethanolamine <=> S-Adenosyl-L-homocysteine + Phosphatidyl-N-dimethylethanolamine (R03424, EC 2.1.1.71). Catalysed by phosphatidylethanolamine/phosphatidyl-N-methylethanolamine N-methyltransferase: DM76_1794.

This pathway is Biosynthesis of secondary metabolites - Burkholderia mallei BMQ.
KEGG pathway bmaq01110
